EMBL GEMs Clostridium celatum DSM 1785: Purine metabolism
Organism: Clostridium celatum DSM 1785
4 reactions and 3 genes.
The model file names no subsystems; reactions are grouped by the subsystem or pathway that their identifiers have in BiGG, VMH, KEGG or MetaCyc, so a group may be only a fragment of its pathway.

- ATP + Deoxyadenosine → ADP + DAMP + H+ in the cytosol. Deoxyadenosine kinase (EC 2.7.1.76), encoded by WP_005213795.1.
- ATP + Deoxyguanosine → ADP + DGMP + H+ in the cytosol. Deoxyguanosine kinase (EC 2.7.1.113, 2.7.1.145, 2.7.1.74), no gene assigned.
- Guanosine + H2O → Guanine + D-Ribose in the cytosol. Gnnuc (EC 3.2.2.8), encoded by WP_005211274.1.
- ATP + IDP → ADP + ITP in the cytosol. Nucleoside diphosphate kinase  ATPIDP (EC 2.7.4.6), encoded by WP_005213828.1.